GCA_003697165.2 (dienerlab/2026_strain_course): 5-aminoimidazole ribonucleotide biosynthesis II
Organism: an organism or community that the file does not name
5 reactions and 4 genes.

1. 5-phosphoribosylamine:diphosphate phospho-alpha-D-ribosyltransferase (glutamate-amidating), EC 2.4.2.14
   H2O + L-Glutamine + PRPP -> PPi + H+ + L-Glutamate + 5-Phosphoribosylamine  (cytosol)
   Genes: CP033092_2_1529

2. 5-Phospho-D-ribosylamine:glycine ligase (ADP-forming), EC 6.3.4.13
   ATP + Glycine + 5-Phosphoribosylamine -> Phosphate + H+ + ADP + GAR  (cytosol)
   Genes: CP033092_2_4281

3. glycinamide ribonucleotide transformylase, EC 6.3.1.21
   ATP + Formate + GAR -> Phosphate + H+ + ADP + N-Formyl-GAR  (cytosol)
   Genes: CP033092_2_2045

4. 5'-Phosphoribosylformylglycinamide:L-glutamine amido-ligase (ADP-forming), EC 6.3.5.3
   H2O + ATP + L-Glutamine + N-Formyl-GAR -> Phosphate + H+ + ADP + L-Glutamate + 5'-Phosphoribosylformylglycinamidine  (cytosol)

5. 2-(Formamido)-N1-(5-phosphoribosyl)acetamidine cyclo-ligase (ADP-forming), EC 6.3.3.1
   ATP + 5'-Phosphoribosylformylglycinamidine -> Phosphate + H+ + ADP + AIR  (cytosol)
   Genes: CP033092_2_1325

Genes: CP033092_2_1529, CP033092_2_4281, CP033092_2_1325, CP033092_2_2045